Lactobacillus sakei strain RI-394 (Tjmoutinho/Lactobacillus): genome-scale metabolic model of Latilactobacillus sakei
File 1599.37.xml in the GitHub repository Tjmoutinho/Lactobacillus.

The model has 971 reactions, 1033 metabolites and 477 genes. Metabolites by compartment: cytosol 940, extracellular 93.
The model file names no subsystems; reactions are grouped by the subsystem or pathway that their identifiers have in BiGG, VMH, KEGG or MetaCyc, so a group may be only a fragment of its pathway.

Subsystems (reactions, genes):
- Reactions with no subsystem: 276, 206
- Transport: 95, 66
- Exchange and demand reactions: 94, 0
- Purine metabolism: 52, 38
- Pyrimidine metabolism: 39, 36
- Glycolysis / Gluconeogenesis: 22, 28
- Fatty acid biosynthesis: 19, 6
- Amino sugar and nucleotide sugar metabolism: 17, 17
- Porphyrin and chlorophyll metabolism: 17, 4
- Galactose metabolism: 16, 10
- Pentose and glucuronate interconversions: 13, 14
- Pentose phosphate pathway: 13, 15
- Pantothenate and CoA biosynthesis: 11, 7
- Glycine, serine and threonine metabolism: 11, 13
- Pyruvate metabolism: 10, 15
- One carbon pool by folate: 10, 7
- Terpenoid backbone biosynthesis: 10, 10
- Nicotinate and nicotinamide metabolism: 10, 8
- Folate biosynthesis: 9, 7
- Propanoate metabolism: 9, 11
- Glycerophospholipid metabolism: 9, 13
- Fructose and mannose metabolism: 9, 10
- Peptidoglycan biosynthesis: 7, 5
- Streptomycin biosynthesis: 7, 8
- Thiamine metabolism: 7, 8
- Arginine and proline metabolism: 7, 4
- Starch and sucrose metabolism: 7, 5
- Ubiquinone and other terpenoid-quinone biosynthesis: 7, 1
- Primary bile acid biosynthesis: 6, 2
- Fatty acid elongation: 6, 1
- Anthocyanin biosynthesis: 6, 1
- Cysteine and methionine metabolism: 5, 5
- Alanine, aspartate and glutamate metabolism: 5, 5
- Glyoxylate and dicarboxylate metabolism: 5, 4
- Valine, leucine and isoleucine degradation: 5, 1
- Glutathione metabolism: 4, 3
- Phenylalanine, tyrosine and tryptophan biosynthesis: 4, 4
- Atrazine degradation: 4, 3
- Retinol metabolism: 4, 6
- Glycerolipid metabolism: 4, 8
- Methane metabolism: 3, 4
- Phosphonate and phosphinate metabolism: 3, 3
- Butanoate metabolism: 3, 2
- Lysine biosynthesis: 3, 0
- Drug metabolism - cytochrome P450: 3, 5
- Histidine metabolism: 3, 3
- D-Glutamine and D-glutamate metabolism: 3, 2
- glycerol-3-phosphate to cytochrome bo oxidase electron transfer: 2, 1
- Vitamin B6 metabolism: 2, 1
- Ascorbate and aldarate metabolism: 2, 3
- Taurine and hypotaurine metabolism: 2, 4
- Inositol phosphate metabolism: 2, 1
- Fatty Acid Degradation: 2, 6
- Steroid biosynthesis: 2, 1
- Sphingolipid metabolism: 2, 2
- Riboflavin metabolism: 2, 1
- Carbon fixation in photosynthetic organisms: 2, 2
- Ether lipid metabolism: 2, 1
- superpathway of chorismate metabolism: 2, 3
- Lysine degradation: 2, 1
- Chloroalkane and chloroalkene degradation: 2, 5
- Aminobenzoate degradation: 2, 1
- Naphthalene degradation: 2, 5
- D-Alanine metabolism: 2, 2
- Carotenoid biosynthesis: 2, 2
- Benzoate degradation: 2, 1
- Zeatin biosynthesis: 2, 1
- Drug metabolism - other enzymes: 2, 2
- Tyrosine metabolism: 2, 7
- Biosynthesis of siderophore group nonribosomal peptides: 1, 1
- (aminomethyl)phosphonate degradation: 1, 1
- beta-Alanine metabolism: 1, 1
- pyruvate fermentation to opines: 1, 2
- Phenylalanine metabolism: 1, 1
- L-proline biosynthesis II (from arginine): 1, 1
- poly(ribitol phosphate) wall teichoic acid biosynthesis I (B. subtilis): 1, 1
- fructan biosynthesis: 1, 1
- glycerol degradation I: 1, 3
- citrate lyase activation: 1, 1
- Clavulanic acid biosynthesis: 1, 2
- Synthesis and degradation of ketone bodies: 1, 1
- Lipoic acid metabolism: 1, 1
- succinoglycan biosynthesis: 1, 1
- superoxide radicals degradation: 1, 1
- Flavone and flavonol biosynthesis: 1, 1
- rubber biosynthesis: 1, 1
- Nitrogen metabolism: 1, 1
- sophoraflavanone G biosynthesis: 1, 1
- heterolactic fermentation: 1, 2
- ATP biosynthesis: 1, 5
- Lipopolysaccharide biosynthesis: 1, 1
- superpathway of methylglyoxal degradation: 1, 1
- aerobic respiration I (cytochrome c): 1, 2
- Cyanoamino acid metabolism: 1, 1
- Metabolism of xenobiotics by cytochrome P450: 1, 5
- Glycosphingolipid biosynthesis - ganglio series: 1, 1
- C5-Branched dibasic acid metabolism: 1, 1
- sedoheptulose bisphosphate bypass: 1, 2
- pentose phosphate pathway (oxidative branch) I: 1, 1
- Monoterpenoid biosynthesis: 1, 1
- superpathway of pentose and pentitol degradation: 1, 1
- glycine betaine biosynthesis IV (from glycine): 1, 0
- L-leucine degradation I: 1, 0
- enterobacterial common antigen biosynthesis: 1, 0

Biomass reaction GramPositiveBiomass auto biomass: 41.2914 ATP + 0.00793966 NAD + 0.00793966 NADP + 0.00793966 CoA + 0.00793966 FAD + 0.00793966 Pyridoxal phosphate + 0.00793966 S-Adenosyl-L-methionine + 0.261005 L-Glutamate + 0.00793966 Heme + 0.00793966 Mn2+ + 0.409331 Glycine + 0.00793966 Zn2+ + 0.267561 L-Alanine + 0.0424026 GTP + 0.323695 L-Lysine + 0.148326 L-Aspartate + 0.00793966 GSH + 0.00793966 Sulfate + 0.193398 L-Arginine + 0.0261242 CTP + 0.261005 L-Glutamine + 0.216753 L-Serine + 0.00793966 TPP + 0.00793966 Cu2+ + 0.113498 L-Methionine + 0.0282247 UTP + 0.00793966 Ca2+ + 0.0544956 L-Tryptophan + 0.176189 L-Phenylalanine + 41.257 H+ + 0.11104 L-Tyrosine + 0.056954 L-Cysteine + 0.00793966 Tetrahydrofolate + 0.00793966 Cl- + 0.34746 L-Leucine + 0.0158622 dATP + 0.00793966 Putrescine + 0.0819482 L-Histidine + 0.161028 L-Proline + 0.148326 L-Asparagine + 0.00793966 Co2+ + 0.307716 L-Valine + 0.186842 L-Threonine + 0.00793966 Calomide + 0.00793966 10-Formyltetrahydrofolate + 0.00793966 K+ + 0.00793966 Riboflavin + 0.0110137 dGTP + 0.00793966 Mg + 0.00793966 Spermidine + 0.270429 L-Isoleucine + 0.00793966 5-Methyltetrahydrofolate + 0.0110137 dCTP + 0.0158622 TTP + 0.00793966 Siroheme + 0.00180606 Bactoprenyl diphosphate + 0.00793966 Fe2+ + 0.00793966 fe3 + 0.00180606 tcam + 0.00793966 ACP + 0.00793966 2-Demethylmenaquinone 8 + 0.00793966 Menaquinone 8 + 0.00858713 phosphatidylethanolamine dioctadecanoyl + 0.00858713 Phosphatidylglycerol dioctadecanoyl + 0.00793966 Ubiquinone-8 + 0.00180606 Peptidoglycan polymer (n subunits) + 0.00180606 glycerol teichoic acid (n=45), linked, unsubstituted + 0.00180606 glycerol teichoic acid (n=45), linked, D-ala substituted + 0.00180606 glycerol teichoic acid (n=45), linked, glucose substituted + 0.00858713 Diisoheptadecanoylphosphatidylethanolamine + 0.00858713 Dianteisoheptadecanoylphosphatidylethanolamine + 0.00858713 Diisoheptadecanoylphosphatidylglycerol + 0.00858713 Dianteisoheptadecanoylphosphatidylglycerol + 0.00180606 Stearoyllipoteichoic acid (n=24), linked, unsubstituted + 0.00180606 Isoheptadecanoyllipoteichoic acid (n=24), linked, unsubstituted + 0.00180606 Anteisoheptadecanoyllipoteichoic acid (n=24), linked, unsubstituted + 0.00180606 Stearoyllipoteichoic acid (n=24), linked, glucose substituted + 0.00180606 Isoheptadecanoyllipoteichoic acid (n=24), linked, glucose substituted + 0.00180606 Anteisoheptadecanoyllipoteichoic acid (n=24), linked, glucose substituted + 0.00180606 Stearoyllipoteichoic acid (n=24), linked, N-acetyl-D-glucosamine + 0.00180606 Isoheptadecanoyllipoteichoic acid (n=24), linked, N-acetyl-D-glucosamine + 0.00180606 Anteisoheptadecanoyllipoteichoic acid (n=24), linked, N-acetyl-D-glucosamine + 0.00180606 Stearoyllipoteichoic acid (n=24), linked, D-alanine substituted + 0.00180606 Isoheptadecanoyllipoteichoic acid (n=24), linked, D-alanine substituted + 0.00180606 Anteisoheptadecanoyllipoteichoic acid (n=24), linked, D-alanine substituted + 0.00858713 Stearoylcardiolipin (B. subtilis) + 0.00858713 Isoheptadecanoylcardiolipin (B. subtilis) + 0.00858713 Anteisoheptadecanoylcardiolipin (B. subtilis) + Protein biosynthesis + DNA replication + RNA transcription => 45.354 H2O + 41.257 ADP + 41.2491 Phosphate + 0.184898 PPi + 0.00793966 Dimethylbenzimidazole + 0.00793966 Cobinamide + Biomass + 0.00793966 apo-ACP + 0.00722423 Peptidoglycan polymer (n-1 subunits)